One subsystem of SRR9220433.asm1 (Gibbons-Lab/2021_microbiome_course_data), a genome-scale metabolic model of an organism or community that the file does not name: 5 reactions and 2 genes.
The model file names no subsystems; reactions are grouped by the subsystem or pathway that their identifiers have in BiGG, VMH, KEGG or MetaCyc, so a group may be only a fragment of its pathway.

1. Beta ureidopropionase
   3-Ureidoisobutyrate + H2O + 2 H+ => L-3-Amino-isobutanoate + CO2 + Ammonium  (cytosol)

2. Urate oxidase, EC 1.7.3.3
   H2O + O2 + Urate => 5-Hydroxyisourate + Hydrogen peroxide + H+  (cytosol)
   Genes: k141_13_26

3. Hydroxyisourate hydrolase, EC 3.5.2.17
   5-Hydroxyisourate + H2O <=> 5-Hydroxy-2-oxo-4-ureido-2,5-dihydro-1H-imidazole-5-carboxylate  (cytosol)
   Genes: k141_42_9

4. 2 oxo 4 hydroxy 4 carboxy 5 ureidoimidazoline decarboxylase  alltn R producing
   5-Hydroxy-2-oxo-4-ureido-2,5-dihydro-1H-imidazole-5-carboxylate + H+ => Allantoin + CO2  (cytosol)
   Genes: none (spontaneous)

5. Allantoin racemase
   Allantoin (alltn__R_c) <=> Allantoin (alltn_c)  (cytosol)

Subsystem: Alternate Carbon and Nitrogen source, Nucleotide Metabolism